AGORA 1.03 Vibrio furnissii NCTC 11218: Glyoxylate and dicarboxylate metabolism
Organism: Vibrio furnissii NCTC 11218
11 reactions and 16 genes.

reaction | equation | compartment | EC | gene rule | PMID
3HBCOAOX: (R)-3-Hydroxybutanoyl-CoA:NADP+ oxidoreductase | (R)-3-hydroxybutanoyl-CoA(4-) + NADP+ <-> Acetoacetyl-CoA + H+ + NADPH | cytosol | - | g.3645.peg.2059 or g.3645.peg.2059 | -
FDH: Formate Dehydrogenase | Formate + NAD+ -> CO2 + NADH | cytosol | 1.2.1.2 | (g.3645.peg.2349 or g.3645.peg.2444) or (g.3645.peg.2553 or g.3645.peg.359 or g.3645.peg.1075 or g.3645.peg.2489) | -
GCALDL: Glycoaldehyde:CO2 ligase | CO2 + glycolaldehyde -> H+ + 3-hydroxypyruvate | cytosol | - | g.3645.peg.3204 or g.3645.peg.2850 | -
HPYRI: hydroxypyruvate isomerase | 3-hydroxypyruvate <-> 2-Hydroxy-3-oxopropanoate | cytosol | 5.3.1.22 | g.3645.peg.3389 | -
TRSARr: tartronate semialdehyde reductase | 2-Hydroxy-3-oxopropanoate + H+ + NADH <-> D-glycerate + NAD+ | cytosol | 1.1.1, 1.1.1.60 | g.3645.peg.3866 or g.3645.peg.3866 | -
TRSARry: tartronate semialdehyde reductase, NADP | 2-Hydroxy-3-oxopropanoate + H+ + NADPH -> D-glycerate + NADP+ | cytosol | - | g.3645.peg.3866 or g.3645.peg.3866 | -
GLXS: Glyoxylate synthase, reversible | CoA + H+ + (S)-malate(2-) <-> Acetyl-CoA + glyoxylate + H2O | cytosol | - | g.3645.peg.1347 | -
GLXO1: Glyoxylate Oxidase | glyoxylate + H2O + NAD+ -> 2 H+ + NADH + oxalate(2-) | cytosol | - | g.3645.peg.3812 or g.3645.peg.2198 | -
GLYCLTDx: Glycolate dehydrogenase (NAD) | glyoxylate + H+ + NADH -> glycolate + NAD+ | cytosol | 1.1.1.26, 1.1.1.29, 1.1.1.79 | g.3645.peg.4346 and unknown gene | -
GLYCLTDy: Glycolate Dehydrogenase (NADP) | glyoxylate + H+ + NADPH -> glycolate + NADP+ | cytosol | 1.1.1.79 | g.3645.peg.4346 and unknown gene | -
PGLYCP: Phosphoglycolate Phosphatase | 2-phosphonatoglycolate(3-) + H2O -> glycolate + phosphate | cytosol | 3.1.3.18 | g.3645.peg.4224 | -

Genes: g.3645.peg.2059, g.3645.peg.2349, g.3645.peg.2444, g.3645.peg.2553, g.3645.peg.359, g.3645.peg.1075, g.3645.peg.2489, g.3645.peg.3204, g.3645.peg.2850, g.3645.peg.3812, g.3645.peg.2198, g.3645.peg.1347, g.3645.peg.4346, g.3645.peg.3389, g.3645.peg.4224, g.3645.peg.3866